Path2Models BMID000000142688: Lysine biosynthesis
Organism: Tepidanaerobacter acetatoxydans (strain DSM 21804 / JCM 16047 / Re1)
14 reactions and 20 genes.
The model assigns no subsystems; reactions are grouped by the KEGG pathway of their KEGG reaction, so a group may be only a fragment of its pathway. Arrows are two-way because the pipeline did not curate directions.

1. ATP:L-aspartate 4-phosphotransferase (MNXR861_i), EC 2.7.2.4
   ATP + L-aspartate(1-) ⇌ 4-phosphonato-L-aspartic acid(2-) + ADP  (intracellular)
   Genes: TEPIRE1_22820

2. L-Aspartate-4-semialdehyde:NADP+ oxidoreductase (phosphorylating) (MNXR832_i), EC 1.2.1.11
   H(+) + 4-phosphonato-L-aspartic acid(2-) + NADPH ⇌ L-aspartate 4-semialdehyde + NADP(+) + phosphate  (intracellular)
   Genes: TEPIRE1_22810 or TEPIRE1_22830

3. L-Homoserine:NAD+ oxidoreductase (MNXR3044_i), EC 1.1.1.3
   H(+) + NADH(2-) + L-aspartate 4-semialdehyde ⇌ L-homoserine zwitterion + NAD(+)  (intracellular)
   Genes: TEPIRE1_16990

4. L-homoserine:NADP+ oxidoreductase (MNXR3045_i), EC 1.1.1.3
   H(+) + L-aspartate 4-semialdehyde + NADPH ⇌ L-homoserine zwitterion + NADP(+)  (intracellular)
   Genes: TEPIRE1_16990

5. 2,3,4,5-Tetrahydrodipicolinate:NADP+ oxidoreductase (MNXR1556_i), EC 1.3.1.26
   H(+) + NADPH + (S)-2,3-dihydrodipicolinate ⇌ (S)-2,3,4,5-tetrahydrodipicolinate(2-) + NADP(+)  (intracellular)
   Genes: TEPIRE1_12290 or TEPIRE1_3110

6. meso-2,6-diaminoheptanedioate:NADP+ oxidoreductase (deaminating) (MNXR7282_i), EC 1.4.1.16
   H2O + NADP(+) + meso-2,6-diaminopimelic acid dizwitterion ⇌ H(+) + NH4(+) + (S)-2-amino-6-oxopimelate + NADPH  (intracellular)
   Genes: TEPIRE1_23030 or TEPIRE1_3820

7. 2,3,4,5-Tetrahydrodipicolinate:NAD+ oxidoreductase (MNXR15595_i), EC 1.3.1.26
   H(+) + NADH(2-) + (S)-2,3-dihydrodipicolinate ⇌ (S)-2,3,4,5-tetrahydrodipicolinate(2-) + NAD(+)  (intracellular)
   Genes: TEPIRE1_12290 or TEPIRE1_3110

8. L-aspartate-4-semialdehyde hydro-lyase [adding pyruvate and cyclizing; (2S,4S)-4-hydroxy-2,3,4,5-tetrahydrodipicolinate-forming] (MNXR61396_i), EC 4.3.3.-, 4.3.3.7
   pyruvate + L-aspartate 4-semialdehyde ⇌ H(+) + H2O + (4S)-4-hydroxy-2,3,4,5-tetrahydro-(2S)-dipicolinate  (intracellular)
   Genes: TEPIRE1_180 or TEPIRE1_20830 or TEPIRE1_29400

9. UDP-N-acetylmuramoyl-L-alanyl-D-glutamyl-meso-2,6-diaminoheptanedioate:D-alanyl-D-alanine ligase(ADP-forming) (MNXR5251_i), EC 6.3.2.10, 6.3.2.15
   H(+) + UDP-N-acetylmuramoyl-L-alanyl-D-glutamyl-6-carboxy-L-lysyl-D-alanyl-D-alanine + ADP + phosphate ⇌ UDP-N-acetylmuramoyl-L-alanyl-D-gamma-glutamyl-meso-2,6-diaminoheptanedioate(4-) + ATP + D-alanyl-D-alanine  (intracellular)
   Genes: TEPIRE1_12910

10. UDP-N-acetylmuramoyl-L-alanyl-D-glutamate:(L)-meso-2,6-diaminoheptanedioate gamma-ligase (ADP-forming) (MNXR5186_i), EC 6.3.2.13
   H(+) + UDP-N-acetylmuramoyl-L-alanyl-D-gamma-glutamyl-meso-2,6-diaminoheptanedioate(4-) + ADP + phosphate ⇌ ATP + meso-2,6-diaminopimelic acid dizwitterion + UDP-N-acetylmuramoyl-L-alanyl-D-glutamate(4-)  (intracellular)
   Genes: TEPIRE1_12900

11. meso-2,6-diaminoheptanedioate carboxy-lyase (L-lysine-forming) (MNXR1430_i), EC 4.1.1.20
   H(+) + meso-2,6-diaminopimelic acid dizwitterion ⇌ CO(2) + L-lysinium(1+)  (intracellular)
   Genes: TEPIRE1_15500

12. N-Succinyl-LL-2,6-diaminoheptanedioate amidohydrolase (MNXR4792_i), EC 3.5.1.18
   succinate(2-) + (2S,6S)-2,6-diaminopimelic acid dizwitterion ⇌ N-(3-carboxylatopropionyl)-LL-2,6-diaminopimelate(2-) + H2O  (intracellular)
   Genes: TEPIRE1_4960 or TEPIRE1_6780

13. acetyl-CoA:2-oxoglutarate C-acetyltransferase (thioester-hydrolysing, carboxymethyl forming) (MNXR2925_i), EC 2.3.3.14, 4.1.3.21
   H2O + 2-oxoglutarate + acetyl-CoA(4-) ⇌ H(+) + (2R)-homocitrate + CoA  (intracellular)
   Genes: TEPIRE1_1780

14. 2-Hydroxybutane-1,2,4-tricarboxylate hydro-lyase (MNXR3441_i), EC 4.2.1.114, 4.2.1.36, 4.2.1.79
   H2O + but-1-ene-1,2,4-tricarboxylate ⇌ (2R)-homocitrate  (intracellular)
   Genes: TEPIRE1_1790 or TEPIRE1_26170 or TEPIRE1_26180

Genes: TEPIRE1_22820, TEPIRE1_22810, TEPIRE1_22830, TEPIRE1_16990, TEPIRE1_12910, TEPIRE1_180, TEPIRE1_20830, TEPIRE1_29400, TEPIRE1_12290, TEPIRE1_3110, TEPIRE1_23030, TEPIRE1_3820, TEPIRE1_4960, TEPIRE1_6780, TEPIRE1_15500, TEPIRE1_1780, TEPIRE1_12900, TEPIRE1_1790, TEPIRE1_26170, TEPIRE1_26180